Cardiolipin Biosynthesis CL(22:5(4Z,7Z,10Z,13Z,16Z)/18:1(11Z)/22:5(4Z,7Z,10Z,13Z,16Z)/22:6(4Z,7Z,10Z,13Z,16Z,19Z)) (SMP0029897, PW030774)

Organism: Homo sapiens
Category: Metabolite Pathway / Metabolic

Summary
Cardiolipin (CL) is an important component of the inner mitochondrial membrane where it constitutes about 20% of the total lipid composition. It is essential for the optimal function of numerous enzymes that are involved in mitochondrial energy metabolism. (Wikipedia) Cardiolipin biosynthesis occurs mainly in the mitochondria, but there also exists an alternative synthesis route for CDP-diacylglycerol that takes place in the endoplasmic reticulum. This second route may supplement this pathway. All membrane-localized enzymes are coloured dark green in the image. First, dihydroxyacetone phosphate (or glycerone phosphate) from glycolysis is used by the cytosolic enzyme glycerol-3-phosphate dehydrogenase [NAD(+)] to synthesize sn-glycerol 3-phosphate. Second, the mitochondrial outer membrane enzyme glycerol-3-phosphate acyltransferase esterifies an acyl-group to the sn-1 position of sn-glycerol 3-phosphate to form 1-acyl-sn-glycerol 3-phosphate (lysophosphatidic acid or LPA). Third, the enzyme 1-acyl-sn-glycerol-3-phosphate acyltransferase converts LPA into phosphatidic acid (PA or 1,2-diacyl-sn-glycerol 3-phosphate) by esterifying an acyl-group to the sn-2 position of the glycerol backbone. PA is then transferred to the inner mitochondrial membrane to continue cardiolipin synthesis. Fourth, magnesium-dependent phosphatidate cytidylyltransferase catalyzes the conversion of PA into CDP-diacylglycerol. Fifth, CDP-diacylglycerol--glycerol-3-phosphate 3-phosphatidyltransferase synthesizes phosphatidylglycerophosphate (PGP). Sixth, phosphatidylglycerophosphatase and protein-tyrosine phosphatase dephosphorylates PGP to form phosphatidylglycerol (PG). Last, cardiolipin synthase catalyzes the synthesis of cardiolipin by transferring a phosphatidyl group from a second CDP-diacylglycerol to PG. It requires a divalent metal cation cofactor.

Reactions and transport
1. NADH + Dihydroxyacetone phosphate + Hydrogen Ion => NAD + Glycerol 3-phosphate; enzyme: Glycerol-3-phosphate dehydrogenase [NAD(+)], cytoplasmic (GPD1)
2. Osbondoyl-CoA + Glycerol 3-phosphate => Coenzyme A + LPA(22:5(4Z,7Z,10Z,13Z,16Z)/0:0); enzyme: Glycerol-3-phosphate acyltransferase 1, mitochondrial (GPAM)
3. LPA(22:5(4Z,7Z,10Z,13Z,16Z)/0:0) + cis-Vaccenoyl-CoA => Coenzyme A + PA(22:5(4Z,7Z,10Z,13Z,16Z)/18:1(11Z)); enzyme: 1-acyl-sn-glycerol-3-phosphate acyltransferase epsilon (AGPAT5)
4. Cytidine triphosphate + PA(22:5(4Z,7Z,10Z,13Z,16Z)/18:1(11Z)) => CDP-DG(22:5(4Z,7Z,10Z,13Z,16Z)/18:1(11Z)) + Pyrophosphate; enzyme: Phosphatidate cytidylyltransferase 2 (CDS2); EC 2.7.7.41
5. CDP-DG(22:5(4Z,7Z,10Z,13Z,16Z)/18:1(11Z)) + Glycerol 3-phosphate => Cytidine monophosphate + PGP(22:5(4Z,7Z,10Z,13Z,16Z)/18:1(11Z)); enzyme: CDP-diacylglycerol--glycerol-3-phosphate 3-phosphatidyltransferase, mitochondrial (PGS1); EC 2.7.8.5
6. Water + PGP(22:5(4Z,7Z,10Z,13Z,16Z)/18:1(11Z)) => PG(22:5(4Z,7Z,10Z,13Z,16Z)/18:1(11Z)) + Phosphate; enzyme: Phosphatidylglycerophosphatase and protein-tyrosine phosphatase 1 (PTPMT1)
7. PG(22:5(4Z,7Z,10Z,13Z,16Z)/18:1(11Z)) + CDP-DG(22:5(4Z,7Z,10Z,13Z,16Z)/22:6(4Z,7Z,10Z,13Z,16Z,19Z)) => Cytidine monophosphate + CL(22:5(4Z,7Z,10Z,13Z,16Z)/18:1(11Z)/22:5(4Z,7Z,10Z,13Z,16Z)/22:6(4Z,7Z,10Z,13Z,16Z,19Z)); enzyme: Cardiolipin synthase (CRLS1)

Linked pathways
Glycolysis via Dihydroxyacetone phosphate

Proteins
Phosphatidate cytidylyltransferase 2 (CDS2, O95674); Cardiolipin synthase (CRLS1, Q9UJA2); CDP-diacylglycerol--glycerol-3-phosphate 3-phosphatidyltransferase, mitochondrial (PGS1, Q32NB8); Glycerol-3-phosphate acyltransferase 1, mitochondrial (GPAM, Q9HCL2); Glycerol-3-phosphate dehydrogenase [NAD(+)], cytoplasmic (GPD1, P21695); Phosphatidylglycerophosphatase and protein-tyrosine phosphatase 1 (PTPMT1, Q8WUK0); 1-acyl-sn-glycerol-3-phosphate acyltransferase epsilon (AGPAT5, Q9NUQ2)

Metabolites
CDP-DG(22:5(4Z,7Z,10Z,13Z,16Z)/18:1(11Z)); CDP-DG(22:5(4Z,7Z,10Z,13Z,16Z)/22:6(4Z,7Z,10Z,13Z,16Z,19Z)); CL(22:5(4Z,7Z,10Z,13Z,16Z)/18:1(11Z)/22:5(4Z,7Z,10Z,13Z,16Z)/22:6(4Z,7Z,10Z,13Z,16Z,19Z)); Coenzyme A; Cytidine monophosphate; Cytidine triphosphate; Dihydroxyacetone phosphate; Glycerol 3-phosphate; Hydrogen Ion; LPA(22:5(4Z,7Z,10Z,13Z,16Z)/0:0); NAD; NADH; Osbondoyl-CoA; PA(22:5(4Z,7Z,10Z,13Z,16Z)/18:1(11Z)); PG(22:5(4Z,7Z,10Z,13Z,16Z)/18:1(11Z)); PGP(22:5(4Z,7Z,10Z,13Z,16Z)/18:1(11Z)); Phosphate; Pyrophosphate; Water; cis-Vaccenoyl-CoA

References
PMID 16678169, PMID 21173190, PMID 22409430, PMID 18238778, PMID 16460752, PMID 24549054, PMID 7772607, PMID 14702039, PMID 17974005